One subsystem of reference_database_600 (csiro/PLUM), a genome-scale metabolic model of Pseudomonas aeruginosa PAO1: 3 reactions and 4 genes.
The model file names no subsystems; reactions are grouped by the subsystem or pathway that their identifiers have in BiGG, VMH, KEGG or MetaCyc, so a group may be only a fragment of its pathway.

1. formimidoylglutamase, EC 3.5.3.8
   N-Formimidoyl-L-glutamate + H2O -> Formamide + L-Glutamate  (cytosol)
   Genes: PA3175 or hutG [PA5091]

2. histidinol-phosphatase, EC 3.1.3.15
   L-Histidinol phosphate + H2O -> L-Histidinol + Phosphate  (cytosol)
   Genes: PA0006 or PA1616

3. 4 Imidazolone 5 propanoate propionase
   4-Imidazolone-5-propanoate + H2O -> N-Formimino-L-glutamate  (cytosol)

Genes: PA3175, hutG, PA0006, PA1616

Subsystem: Histidine metabolism